AGORA2 Acinetobacter baumannii OIFC099: Purine catabolism
Organism: Acinetobacter baumannii OIFC099
13 reactions and 13 genes.

1. 5aizc decarboxylase (5AIZCDC), EC 4.1.1.21
   5-amino-1-(5-phospho-D-ribosyl)imidazole-4-carboxylate + H+ → 5-amino-1-(5-phospho-D-ribosyl)imidazole + CO2  (cytosol)
   Genes: (ACIN5099_RS07110 and ACIN5099_RS07105) or ACIN5099_RS07110 or ACIN5099_RS07105

2. Adenosine Deaminase (ADA), EC 3.5.4.4
   Adenosine + H2O + H+ → Inosine + Ammonium  (cytosol)
   Genes: ACIN5099_RS11205 or ACIN5099_RS07385

3. Purine-Nucleoside Phosphorylase (Inosine) (PUNP5), EC 2.4.2.1, 2.4.2.15
   Inosine + phosphate ⇌ Hypoxanthine + alpha-D-Ribose 1-phosphate  (cytosol)
   Genes: ACIN5099_RS10195

4. Purine-Nucleoside Phosphorylase (Deoxyinosine) (PUNP6), EC 2.4.2.1, 2.4.2.4
   Deoxyinosine + phosphate ⇌ 2-Deoxy-D-ribose 1-phosphate + Hypoxanthine  (cytosol)
   Genes: ACIN5099_RS10195

5. Purine-Nucleoside Phosphorylase (Deoxyadenosine) (PUNP2), EC 2.4.2.1
   2-deoxyadenosine + phosphate ⇌ 2-Deoxy-D-ribose 1-phosphate + Adenine  (cytosol)
   Genes: ACIN5099_RS10195

6. Purine-Nucleoside Phosphorylase (Deoxyguanosine) (PUNP4), EC 2.4.2.1, 2.4.2.4
   Deoxyguanosine + phosphate ⇌ 2-Deoxy-D-ribose 1-phosphate + Guanine  (cytosol)
   Genes: ACIN5099_RS10195

7. Guanine Deaminase (GUAD), EC 3.5.4.3
   Guanine + H2O + H+ → Ammonium + Xanthine  (cytosol)
   Genes: ACIN5099_RS07055

8. xanthine phosphoribosyltransferase (XPPT), EC 2.4.2.22, 2.4.2.8
   5-Phospho-alpha-D-ribose 1-diphosphate + Xanthine → Diphosphate + Xanthosine 5-phosphate  (cytosol)
   Genes: ACIN5099_RS07045 or ACIN5099_RS15230

9. Xanthine:NAD+ Oxidoreductase (r0502), EC 1.17.1.4
   H2O + NAD+ + Xanthine → H+ + NADH + Urate  (cytosol)
   Genes: ACIN5099_RS17440 and ACIN5099_RS17435 and ACIN5099_RS17440

10. Purine-Nucleoside Phosphorylase (Guanosine) (PUNP3), EC 2.4.2.1, 2.4.2.15
   Guanosine + phosphate ⇌ Guanine + alpha-D-Ribose 1-phosphate  (cytosol)
   Genes: ACIN5099_RS10195

11. Allantoate amidinohydrolase (ALLTAH), EC 3.5.3.4
   allantoate + H2O ⇌ (-)-Ureidoglycolate + Urea  (cytosol)
   Genes: ACIN5099_RS09900

12. (S)(+)-Allantoin racemase (ALLTNR)
   Allantoin ⇌ (R)-Allantoin  (cytosol)
   Genes: ACIN5099_RS16685

13. 5-Nucleotidase (IMP) (NTD11), EC 3.1.3.5, 3.1.3.99
   H2O + IMP → Inosine + phosphate  (cytosol)
   Genes: ACIN5099_RS10650